One subsystem of ModelinRefCondition_mgdg183_6_9_12_c (bgoli/cbmpy-dev), a genome-scale metabolic model of an organism or community that the file does not name: 19 reactions.
The model file names no subsystems; reactions are grouped by the subsystem or pathway that their identifiers have in BiGG, VMH, KEGG or MetaCyc, so a group may be only a fragment of its pathway.

1. Seryl-tRNA synthetase, EC 6.1.1.11
   ATP + L-Serine + tRNA(Ser) -> Diphosphate + AMP + L-Seryl-tRNA(Ser)  (cytosol)

2. Threonyl-tRNA synthetase, EC 6.1.1.3
   ATP + L-Threonine + tRNA(Thr) -> Diphosphate + AMP + L-Threonyl-tRNA(Thr)  (cytosol)

3. Prolyl-tRNA synthetase, EC 6.1.1.15
   ATP + L-Proline + tRNA(Pro) -> Diphosphate + AMP + L-Prolyl-tRNA(Pro)  (cytosol)

4. Tryptophanyl-tRNA synthetase, EC 6.1.1.2
   ATP + L-Tryptophan + tRNA(Trp) -> Diphosphate + AMP + L-Tryptophanyl-tRNA(Trp)  (cytosol)

5. Aspartyl-tRNA synthetase, EC 6.1.1.12, 6.1.1.23
   ATP + L-Aspartate + tRNA(Asp) -> Diphosphate + AMP + L-Aspartyl-tRNA(Asp)  (cytosol)

6. Alanyl-tRNA synthetase, EC 6.1.1.7
   ATP + L-Alanine + tRNA(Ala) -> Diphosphate + AMP + L-Alanyl-tRNA(Ala)  (cytosol)

7. Asparaginyl-tRNA synthetase, EC 6.1.1.22
   ATP + L-Asparagine + tRNA(Asn) -> Diphosphate + AMP + L-Asparaginyl-tRNA(Asn)  (cytosol)

8. Arginyl-tRNA synthetase, EC 6.1.1.19
   ATP + L-Arginine + tRNA(Arg) -> Diphosphate + AMP + L-Arginyl-tRNA(Arg)  (cytosol)

9. Lysyl-tRNA synthetase, EC 6.1.1.6
   ATP + L-Lysine + tRNA(Lys) -> Diphosphate + AMP + L-Lysine-tRNA (Lys)  (cytosol)

10. Isoleucyl-tRNA synthetase, EC 6.1.1.5
   ATP + L-Isoleucine + tRNA(Ile) -> Diphosphate + AMP + L-Isoleucyl-tRNA(Ile)  (cytosol)

11. Leucyl-tRNA synthetase, EC 6.1.1.4
   ATP + L-Leucine + tRNA(Leu) -> Diphosphate + AMP + L-Leucyl-tRNA(Leu)  (cytosol)

12. Glycyl-tRNA synthetase, EC 6.1.1.14
   ATP + Glycine + tRNA(Gly) -> Diphosphate + AMP + Glycyl-tRNA(Gly)  (cytosol)

13. Histidyl-tRNA synthetase, EC 6.1.1.21
   ATP + L-Histidine + tRNA(His) -> Diphosphate + AMP + L-Histidyl-tRNA(His)  (cytosol)

14. Cysteinyl-tRNA synthetase, EC 6.1.1.15, 6.1.1.16
   ATP + L-Cysteine + tRNA(Cys) -> Diphosphate + AMP + L-Cysteinyl-tRNA(Cys)  (cytosol)

15. Methionyl-tRNA synthetase, EC 6.1.1.10
   ATP + L-Methionine + tRNA(Met) -> Diphosphate + AMP + L-Methionyl-tRNA (Met)  (cytosol)

16. Methionyl-tRNA formyltransferase, EC 2.1.2.9
   10-Formyltetrahydrofolate + L-Methionyl-tRNA (Met) -> H+ + 5,6,7,8-Tetrahydrofolate + N-Formylmethionyl-tRNA  (cytosol)

17. tyrosyl-tRNA synthetase, EC 6.1.1.1
   ATP + L-Tyrosine + tRNA(Tyr) -> Diphosphate + AMP + L-Tyrosyl-tRNA(Tyr)  (cytosol)

18. Valyl-tRNA synthetase, EC 6.1.1.9
   ATP + L-Valine + tRNA(Val) -> Diphosphate + AMP + L-Valyl-tRNA(Val)  (cytosol)

19. Phenylalanyl-tRNA synthetase, EC 6.1.1.20
   ATP + L-Phenylalanine + tRNA(Phe) <-> Diphosphate + AMP + L-Phenylalanyl-tRNA(Phe)  (cytosol)

Subsystem: tRNA charging